SuL2_transposed_filled_constrained (YahyaFarooqi/AntiGEM): Transport, extracellular
Organism: Bacillus subtilis subsp. subtilis str. 168
9 reactions and 6 genes.
The model file names no subsystems; reactions are grouped by the subsystem or pathway that their identifiers have in BiGG, VMH, KEGG or MetaCyc, so a group may be only a fragment of its pathway.

reaction | equation | compartment | EC | gene rule | PMID
Acetate reversible transport via proton symport | Acetate [cytosol] + H+ [cytosol] => Acetate [extracellular space] + H+ [extracellular space] | several | - | - | -
CO2 transporter via diffusion | CO2 [cytosol] => CO2 [extracellular space] | several | - | - | -
Glycine reversible transport via proton symport | Glycine [extracellular space] + H+ [extracellular space] => Glycine [cytosol] + H+ [cytosol] | several | - | - | - Closed in the default model.
H2O transport via diffusion | H2O [cytosol] => H2O [extracellular space] | several | - | - | -
Glycolate transport via proton symport, reversible | Glycolate [cytosol] + H+ [cytosol] => Glycolate [extracellular space] + H+ [extracellular space] | several | - | lctP [BSU03060] or lutP [BSU34190] | -
O2 transport  diffusion | O2 [extracellular space] => O2 [cytosol] | several | - | - | -
Ammonia reversible transport | Ammonium [cytosol] => Ammonium [extracellular space] | several | - | amtB [BSU36510] | -
Phosphate reversible transport via symport | H+ [extracellular space] + Phosphate [extracellular space] => H+ [cytosol] + Phosphate [cytosol] | several | - | pitB [BSU12840] | -
Succinate transport via proton symport | H+ [cytosol] + Succinate [cytosol] => H+ [extracellular space] + Succinate [extracellular space] | several | - | maeS [BSU07570] or dctP [BSU04470] | -

Genes: lctP, lutP, amtB, pitB, maeS, dctP